Path2Models BMID000000140621: Carotenoid biosynthesis
Organism: Azorhizobium caulinodans (strain ATCC 43989 / DSM 5975 / ORS 571)
3 reactions and 2 genes.
The model assigns no subsystems; reactions are grouped by the KEGG pathway of their KEGG reaction, so a group may be only a fragment of its pathway. Arrows are two-way because the pipeline did not curate directions.

1. Geranylgeranyl-diphosphate:geranylgeranyl-diphosphate geranylgeranyltransferase (MNXR57020_i), EC 2.5.1.32, 2.5.1.99
   2 Geranylgeranyl diphosphate <-> diphosphate(3-) + (1R,2R,3R)-prephytoene diphosphate  (intracellular)
   Genes: AZC_2891
   KEGG R02065

2. prephytoene diphosphate:geranylgeranyl-diphosphate geranylgeranyltransferase (MNXR15602_i), EC 2.5.1.32
   diphosphate(3-) + 15-cis-phytoene <-> (1R,2R,3R)-prephytoene diphosphate  (intracellular)
   Genes: AZC_2891
   KEGG R04218

3. prephytoene diphosphate:geranylgeranyl-diphosphate geranylgeranyltransferase (MNXR8603_i), EC 2.5.1.32, 2.5.1.99
   diphosphate(3-) + all-trans-phytoene <-> (1R,2R,3R)-prephytoene diphosphate  (intracellular)
   Genes: AZC_2891 or MetaCyc_GJF3_2926_MONOMER
   KEGG R07270